AGORA2 Campylobacter jejuni subsp jejuni 2008 894: Methionine and cysteine metabolism
Organism: Campylobacter jejuni subsp jejuni 2008 894
17 reactions and 18 genes.

reaction | equation | compartment | EC | gene rule | PMID
5MTHCYST: Methyltransferase | 5 Methyltetrahydropteroyltri L glutamate + S-Adenosyl-L-homocysteine + H+ <-> S-Adenosyl-L-methionine + Tetrahydropteroyltri L glutamate | cytosol | 2.1.1.- | CJE146_RS03865 | -
AMTH3A3CPT: S-adenosyl-L-methionine:S-adenosyl-L-methionine 3-amino-3-carboxypropyltransferase | 3 S-Adenosyl-L-methionine <-> 3 5-Methylthioadenosine + 4 H+ + Nicotianamine | cytosol | - | CJE146_RS07730 | -
MCLOR: 3-Mercaptolactate:NAD+ Oxidoreductase | 3-Mercaptolactate + NAD+ <-> H+ + 3-mercaptopyruvate + NADH | cytosol | 1.1.1.27 | CJE146_RS03430 or WP_002892794.1 | -
HMR_6515: 3-Mercaptopyruvate:Cyanide Sulfurtransferase | 3-mercaptopyruvate + Sulfite -> Pyruvate + thiosulfate(2-) | cytosol | 2.8.1.2 | WP_002892045.1 or CJE146_RS07205 | -
CYSS3r: cysteine synthase (Thiosulfate) | O-Acetyl-L-serine + Reduced thioredoxin + thiosulfate(2-) <-> Acetate + L-cysteine + H+ + Sulfite + Oxidized thioredoxin | cytosol | 2.5.1.47 | CJE146_RS07730 | -
CYSDS: Cysteine Desulfhydrase | L-cysteine + H2O -> Hydrogen sulfide + Ammonium + Pyruvate | cytosol | 4.4.1.1 | CJE146_RS02850 or WP_002892896.1 | -
CYSS: cysteine synthase | O-Acetyl-L-serine + Hydrogen sulfide -> Acetate + L-cysteine + H+ | cytosol | 2.5.1.47 | 889251.3.131_5.peg | -
METSOXR1r: L-methionine-S-oxide reductase, reversible | L-Methionine Sulfoxide + Reduced thioredoxin <-> H2O + L-methionine + Oxidized thioredoxin | cytosol | 1.8.4.13, 1.8.4.14 | CJE146_RS05915 | -
METAT: Methionine Adenosyltransferase | ATP + H2O + L-methionine -> S-Adenosyl-L-methionine + phosphate + Diphosphate | cytosol | 2.5.1.6 | CJE146_RS06555 | -
MCPST: 3-Mercaptopyruvate Sulfurtransferase | hydrogen cyanide + 3-mercaptopyruvate -> H+ + Pyruvate + thiocyanate | cytosol | 2.8.1.2 | WP_002892045.1 or CJE146_RS07205 | -
RHCCE: S-ribosylhomocysteine cleavage enzyme | S-Ribosyl-L-homocysteine -> 4,5-dihydroxy-2,3-pentanedione + L-homocysteine | cytosol | 4.4.1.21 | CJE146_RS03880 or WP_002892718.1 | -
CYSTS: Cystathionine Beta-Synthase | L-homocysteine + L-serine -> L-cystathionine + H2O | cytosol | 4.2.1.22 | 889251.3.131_5.peg | -
CYSTL: cystathionine b-lyase | L-cystathionine + H2O -> L-homocysteine + Ammonium + Pyruvate | cytosol | 4.4.1.8 | 889251.3.1106_18.peg | -
MTHPTGHM: 5 methyltetrahydropteroyltriglutamate homocysteine S methyltransferase | 5 Methyltetrahydropteroyltri L glutamate + L-homocysteine -> L-methionine + Tetrahydropteroyltri L glutamate | cytosol | 2.1.1.14 | 889251.3.905_18.peg | -
SERATi: Serine acetyltransferase (EC 2.3.1.30) | Acetyl-CoA + L-serine -> O-Acetyl-L-serine + CoA | cytosol | 2.3.1.30 | 889251.3.1451_1.peg | -
SULFR: Sulfate reductase | 2 Ferrocytochrome C + 2 H+ + sulfate -> 2 Ferricytochrome c + H2O + Sulfite | cytosol | 1.8.2.1 | WP_002857273.1 | -
r0060: L-Serine Ammonia-Lyase Ec:4.3.1.17 | L-serine -> Ammonium + Pyruvate | cytosol | 4.3.1.17 | CJE146_RS06900 and CJE146_RS06900 | -

Genes: CJE146_RS03865, CJE146_RS07730, CJE146_RS02850, WP_002892896.1, 889251.3.131_5.peg, 889251.3.1106_18.peg, WP_002892045.1, CJE146_RS07205, CJE146_RS03430, WP_002892794.1, CJE146_RS06555, CJE146_RS05915, 889251.3.905_18.peg, CJE146_RS03880, WP_002892718.1, 889251.3.1451_1.peg, WP_002857273.1, CJE146_RS06900